Organism: Homo sapiens
Category: Metabolic

Summary
A triglyceride (TG, triacylglycerol, TAG, or triacylglyceride) is an ester derived from glycerol and three fatty acids. Triglycerides are the main constituents of body fat in humans and other animals, as well as vegetable fat. They are also present in the blood to enable the bidirectional transference of adipose fat and blood glucose from the liver, and are a major component of human skin oils. (Wikipedia) De novo biosynthesis of triglycerides is also known as the phosphatidic acid pathway, and it is mainly associated with the liver and adipose tissue. All membrane-localized enzymes are coloured dark green in the image. First, dihydroxyacetone phosphate (or glycerone phosphate) from glycolysis is used by the cytosolic enzyme glycerol-3-phosphate dehydrogenase [NAD(+)] to synthesize sn-glycerol 3-phosphate. Second, the mitochondrial outer membrane enzyme glycerol-3-phosphate acyltransferase esterifies an acyl-group to the sn-1 position of sn-glycerol 3-phosphate to form 1-acyl-sn-glycerol 3-phosphate (lysophosphatidic acid or LPA). The next three steps are localized to the endoplasmic reticulum membrane. The enzyme 1-acyl-sn-glycerol-3-phosphate acyltransferase converts LPA into phosphatidic acid (1,2-diacyl-sn-glycerol 3-phosphate) by esterifying an acyl-group to the sn-2 position of the glycerol backbone. Next, magnesium-dependent phosphatidate phosphatase catalyzes the conversion of phosphatidic acid into diacylglycerol. Last, the enzyme diacylglycerol O-acyltransferase synthesizes triacylglycerol from diacylglycerol and a fatty acyl-CoA.

Proteins
Glycerol-3-phosphate acyltransferase 1, mitochondrial (GPAM, Q9HCL2); Glycerol-3-phosphate dehydrogenase [NAD(+)], cytoplasmic (GPD1, P21695); 1-acyl-sn-glycerol-3-phosphate acyltransferase alpha (AGPAT1, Q99943); Diacylglycerol O-acyltransferase 1 (DGAT1, O75907); Phosphatidate phosphatase LPIN1 (LPIN1, Q14693)

Metabolites
Coenzyme A; DG(i-22:0/10:0/0:0); Decanoyl-CoA; Dihydroxyacetone phosphate; Glycerol 3-phosphate; Hydrogen Ion; Isodocosanoyl-CoA; Isopentadecanoyl-CoA; LPA(i-22:0/0:0); NAD; NADH; PA(i-22:0/10:0); Phosphate; TG(i-22:0/10:0/i-15:0); Water

Steps
1. NADH + Dihydroxyacetone phosphate + Hydrogen Ion => NAD + Glycerol 3-phosphate; catalyst: Glycerol-3-phosphate dehydrogenase [NAD(+)], cytoplasmic (GPD1)
2. Isodocosanoyl-CoA + Glycerol 3-phosphate => Coenzyme A + LPA(i-22:0/0:0); catalyst: Glycerol-3-phosphate acyltransferase 1, mitochondrial (GPAM)
3. LPA(i-22:0/0:0) + Decanoyl-CoA => Coenzyme A + PA(i-22:0/10:0); catalyst: 1-acyl-sn-glycerol-3-phosphate acyltransferase alpha (AGPAT1)
4. PA(i-22:0/10:0) + Water => DG(i-22:0/10:0/0:0) + Phosphate; catalyst: Phosphatidate phosphatase LPIN1 (LPIN1)
5. Isopentadecanoyl-CoA + DG(i-22:0/10:0/0:0) => Coenzyme A + TG(i-22:0/10:0/i-15:0); catalyst: Diacylglycerol O-acyltransferase 1 (DGAT1)

Linked pathways
Glycolysis via Dihydroxyacetone phosphate

References
PMID 18238778, PMID 21873652, PMID 16214399, PMID 8944226, PMID 24549054, PMID 7772607, PMID 14702039, PMID 17974005

Pathway: De Novo Triacylglycerol Biosynthesis TG(i-22:0/10:0/i-15:0) (SMP0041600, PW042504)